Path2Models BMID000000142502: Biosynthesis of type II polyketide products
Organism: Staphylococcus aureus subsp. aureus (strain ED133)
1 reaction and 1 gene.
The model assigns no subsystems; reactions are grouped by the KEGG pathway of their KEGG reaction, so a group may be only a fragment of its pathway. Arrows are two-way because the pipeline did not curate directions.

1. FMNH2:NAD+ oxidoreductase, EC 1.5.1.-, 1.5.1.29, 1.5.1.39, 1.5.1.41, 1.5.1.42
   2 H(+) + NADH(2-) + flavin mononucleotide <-> FMNH2 + NAD(+)  (intracellular)
   Genes: SAOV_0364
   KEGG R05705